# Cardiolipin Biosynthesis CL(20:4(5Z,8Z,11Z,14Z)/14:0/20:4(5Z,8Z,11Z,14Z)/18:4(6Z,9Z,12Z,15Z)) (SMP0229291)

Organism: Homo sapiens
Category: Metabolite Pathway / Metabolic

## Summary
Cardiolipin (CL) is an important component of the inner mitochondrial membrane where it constitutes about 20% of the total lipid composition. It is essential for the optimal function of numerous enzymes that are involved in mitochondrial energy metabolism (Wikipedia). Cardiolipin biosynthesis occurs mainly in the mitochondria, but there also exists an alternative synthesis route for CDP-diacylglycerol that takes place in the endoplasmic reticulum. This second route may supplement this pathway. All membrane-localized enzymes are coloured dark green in the image. First, dihydroxyacetone phosphate (or glycerone phosphate) from glycolysis is used by the cytosolic enzyme glycerol-3-phosphate dehydrogenase [NAD(+)] to synthesize sn-glycerol 3-phosphate. Second, the mitochondrial outer membrane enzyme glycerol-3-phosphate acyltransferase esterifies an acyl-group to the sn-1 position of sn-glycerol 3-phosphate to form 1-acyl-sn-glycerol 3-phosphate (lysophosphatidic acid or LPA). Third, the enzyme 1-acyl-sn-glycerol-3-phosphate acyltransferase converts LPA into phosphatidic acid (PA or 1,2-diacyl-sn-glycerol 3-phosphate) by esterifying an acyl-group to the sn-2 position of the glycerol backbone. PA is then transferred to the inner mitochondrial membrane to continue cardiolipin synthesis. Fourth, magnesium-dependent phosphatidate cytidylyltransferase catalyzes the conversion of PA into CDP-diacylglycerol. Fifth, CDP-diacylglycerol--glycerol-3-phosphate 3-phosphatidyltransferase synthesizes phosphatidylglycerophosphate (PGP). Sixth, phosphatidylglycerophosphatase and protein-tyrosine phosphatase dephosphorylates PGP to form phosphatidylglycerol (PG). Last, cardiolipin synthase catalyzes the synthesis of cardiolipin by transferring a phosphatidyl group from a second CDP-diacylglycerol to PG. It requires a divalent metal cation cofactor.

## Reactions among these elements
1. Dihydroxyacetone phosphate + NADH => Glycerol 3-phosphate + NAD; catalyst: Glycerol-3-phosphate dehydrogenase [NAD(+)], cytoplasmic (GPD1)
2. Arachidonyl-CoA + Glycerol 3-phosphate => Coenzyme A + LysoPA(20:4(5Z,8Z,11Z,14Z)/0:0); catalyst: Glycerol-3-phosphate acyltransferase (GPAM)

## Proteins
Glycerol-3-phosphate dehydrogenase [NAD(+)], cytoplasmic (GPD1, P21695); 1-Acyl-sn-glycerol-3-phosphate acyltransferase epsilon (AGPAT5, Q9NUQ2); Phosphatidate cytidylyltransferase 2 (CDS2, O95674); CDP-diacylglycerol--glycerol-3-phosphate 3-phosphatidyltransferase, mitochondrial (PGS1, Q32NB8); Phosphatidylglycerophosphatase and protein-tyrosine phosphatase 1 (PTPMT1, Q8WUK0); Cardiolipin synthase (CRLS1, Q9UJA2); Glycerol-3-phosphate acyltransferase

## Genes in the diagram
GPAM

## Metabolites
Arachidonyl-CoA; Coenzyme A; Cytidine monophosphate; Cytidine triphosphate; Dihydroxyacetone phosphate; Glycerol 3-phosphate; Hydrogen Ion; LysoPA(20:4(5Z,8Z,11Z,14Z)/0:0); NAD; NADH; PA(20:4(5Z,8Z,11Z,14Z)/14:0); PG(16:0/16:0); Phosphate; Pyrophosphate; Tetradecanoyl-CoA ; Water

## References
PMID 16678169, PMID 21173190, PMID 22409430, PMID 16460752, PMID 24549054, PMID 7772607, PMID 14702039, PMID 17974005